AGORA2 Staphylococcus aureus M0822: Glycine, serine, alanine, and threonine metabolism
Organism: Staphylococcus aureus M0822
22 reactions and 23 genes.

- L-aspartate + ATP -> 4-Phospho-L-aspartate + ADP in the cytosol. aspartate kinase, irreversible, encoded by 1213727.3.1199.peg or 1213727.3.1264.peg.
- L-Aspartate 4-semialdehyde + Nicotinamide adenine dinucleotide phosphate + hydrogenphosphate <-> 4-Phospho-L-aspartate + proton + Nicotinamide adenine dinucleotide phosphate - reduced in the cytosol. aspartate-semialdehyde dehydrogenase (EC 1.2.1.11), encoded by 1213727.3.1265_2.peg.
- Choline + Nicotinamide adenine dinucleotide -> betaine aldehyde + proton + Nicotinamide adenine dinucleotide - reduced in the cytosol. choline dehydrogenase (EC 1.1.1.-, 1.1.1.1), encoded by B463_RS16855.
- betaine aldehyde + Water + Nicotinamide adenine dinucleotide -> glycine betaine + 2 proton + Nicotinamide adenine dinucleotide - reduced in the cytosol. betaine-aldehyde dehydrogenase (EC 1.2.1.8), encoded by B463_RS16860.
- betaine aldehyde + Water + Nicotinamide adenine dinucleotide phosphate -> glycine betaine + 2 proton + Nicotinamide adenine dinucleotide phosphate - reduced in the cytosol. betaine-aldehyde dehydrogenase (EC 1.2.1.8), encoded by B463_RS16860.
- proton + 3-hydroxypyruvate + Nicotinamide adenine dinucleotide - reduced <-> D-glycerate + Nicotinamide adenine dinucleotide in the cytosol. glycerate dehydrogenase (EC 1.1.1.29), encoded by B463_RS08115 or B463_RS15260.
- proton + 3-hydroxypyruvate + Nicotinamide adenine dinucleotide phosphate - reduced <-> D-glycerate + Nicotinamide adenine dinucleotide phosphate in the cytosol. Glycerate dehydrogenase (NADP) (EC 1.1.1.79, 1.1.1.81), encoded by B463_RS08115 or B463_RS15260.
- L-homoserine + Nicotinamide adenine dinucleotide <-> L-Aspartate 4-semialdehyde + proton + Nicotinamide adenine dinucleotide - reduced in the cytosol. homoserine dehydrogenase (NADH) (EC 1.1.1.3), encoded by 1213727.3.1200.peg.
- L-homoserine + Nicotinamide adenine dinucleotide phosphate <-> L-Aspartate 4-semialdehyde + proton + Nicotinamide adenine dinucleotide phosphate - reduced in the cytosol. homoserine dehydrogenase (NADPH) (EC 1.1.1.3), encoded by 1213727.3.1200.peg.
- ATP + L-homoserine -> ADP + proton + O-phosphonato-L-homoserine(2-) in the cytosol. homoserine kinase (EC 2.7.1.39), encoded by 1213727.3.1202_6.peg.
- Water + O-phosphonato-L-homoserine(2-) -> hydrogenphosphate + L-threonine in the cytosol. Threonine Synthase (EC 4.2.3.1), encoded by 1213727.3.1201.peg.
- L-threonine -> Acetaldehyde + Glycine in the cytosol. Threonine aldolase, encoded by 1213727.3.1188.peg.
- Glycine + proton + Lipoylprotein -> S-Aminomethyldihydrolipoylprotein + Carbon dioxide in the cytosol. glycine-cleavage complex (EC 1.4.4.2), encoded by B463_RS11095 or B463_RS11100.
- S-Aminomethyldihydrolipoylprotein + 5,6,7,8-Tetrahydrofolate -> Dihydrolipolprotein + 5,10-Methylenetetrahydrofolate + Ammonium in the cytosol. glycine cleavage complex (EC 2.1.2.10), encoded by B463_RS07745 and B463_RS11105.
- Dihydrolipolprotein + Nicotinamide adenine dinucleotide -> proton + Lipoylprotein + Nicotinamide adenine dinucleotide - reduced in the cytosol. glycine-cleavage complex (EC 1.8.1.4), encoded by (unknown gene and B463_RS07745) or (B463_RS11095 and B463_RS07745 and B463_RS11100).
- L-serine + 5,6,7,8-Tetrahydrofolate <-> Glycine + Water + 5,10-Methylenetetrahydrofolate in the cytosol. Glycine Hydroxymethyltransferase, Reversible (EC 2.1.2.1), encoded by 1213727.3.2025.peg.
- Acetyl-CoA + Glycine -> L-2-amino-3-oxobutanoic acid + Coenzyme A in the cytosol. glycine C-acetyltransferase irreversible, encoded by 1213727.3.472_4.peg.
- Nicotinamide adenine dinucleotide + L-threonine -> L-2-amino-3-oxobutanoic acid + proton + Nicotinamide adenine dinucleotide - reduced in the cytosol. L-threonine dehydrogenase (EC 1.1.1.103), encoded by 1213727.3.475.peg.
- L-threonine -> 2-Oxobutanoate + Ammonium in the cytosol. L-Threonine Deaminase (EC 4.3.1.19), encoded by 1213727.3.1308_2.peg or 1213727.3.1974_3.peg.
- 3-Phospho-D-glycerate + Nicotinamide adenine dinucleotide <-> 3-phosphonatooxypyruvate(3-) + proton + Nicotinamide adenine dinucleotide - reduced in the cytosol. 3-Phospho-D-glycerateNAD+ 2-oxidoreductase (EC 1.1.1.95), encoded by B463_RS12005.
- 3-phosphonatooxypyruvate(3-) + L-glutamate -> 2-Oxoglutarate + O-Phospho-L-serine in the cytosol. Phosphoserine Transaminase (EC 2.6.1.52), encoded by 1213727.3.1591_3.peg.
- Water + O-Phospho-L-serine -> hydrogenphosphate + L-serine in the cytosol. Phosphoserine Phosphatase (L-Serine) (EC 3.1.3.3), encoded by 1213727.3.1593_4.peg.